# Lipoic acid metabolism - Chlamydia psittaci MN
KEGG pathway cpsi00785
Organism: Chlamydia psittaci MN (Prokaryotes > Bacteria > Chlamydiota > Chlamydia)
Genes are placed on KEGG's reference pathway by orthology. The organism may not use every step.
Class: Metabolism > Metabolism of cofactors and vitamins

Pyruvate oxidation, pyruvate => acetyl-CoA (module M00307, complete in this genome):
(1) Pyruvate + Thiamin diphosphate => 2-(alpha-Hydroxyethyl)thiamine diphosphate. Pyruvate + Thiamin diphosphate <=> 2-(alpha-Hydroxyethyl)thiamine diphosphate + CO2 (R00014, EC 1.2.4.1). Catalysed by pyruvate dehydrogenase E1 component subunit alpha: pdhA (B599_0517); pyruvate dehydrogenase E1 component subunit beta: pdhB (B599_0516).
(2) 2-(alpha-Hydroxyethyl)thiamine diphosphate + Enzyme N6-(lipoyl)lysine <=> [Dihydrolipoyllysine-residue acetyltransferase] S-acetyldihydrolipoyllysine + Thiamin diphosphate (R03270, EC 1.2.4.1). Catalysed by pyruvate dehydrogenase E1 component subunit alpha: pdhA; pyruvate dehydrogenase E1 component subunit beta: pdhB.
(3) [Dihydrolipoyllysine-residue acetyltransferase] S-acetyldihydrolipoyllysine => Acetyl-CoA + Enzyme N6-(dihydrolipoyl)lysine. Acetyl-CoA + Enzyme N6-(dihydrolipoyl)lysine <=> CoA + [Dihydrolipoyllysine-residue acetyltransferase] S-acetyldihydrolipoyllysine (R02569, EC 2.3.1.12). Catalysed by pyruvate dehydrogenase E2 component (dihydrolipoyllysine-residue acetyltransferase): B599_0515.
* Alternative to steps 1-3: Pyruvate => Acetyl-CoA. Pyruvate + CoA + NAD+ <=> Acetyl-CoA + CO2 + NADH + H+ (R00209, EC 1.2.1.104). Catalysed by pyruvate dehydrogenase E1 component subunit alpha: pdhA; pyruvate dehydrogenase E1 component subunit beta: pdhB; dihydrolipoyl dehydrogenase: lpdA (B599_0999); pyruvate dehydrogenase E2 component (dihydrolipoyllysine-residue acetyltransferase): B599_0515.
(4) Enzyme N6-(dihydrolipoyl)lysine <=> Enzyme N6-(lipoyl)lysine. Enzyme N6-(dihydrolipoyl)lysine + NAD+ <=> Enzyme N6-(lipoyl)lysine + NADH + H+ (R07618, EC 1.8.1.4). Catalysed by dihydrolipoyl dehydrogenase: lpdA.

Lipoic acid biosynthesis, plants and bacteria, octanoyl-ACP => dihydrolipoyl-E2/H (module M00881, partly present):
(1) Octanoyl-[acp] => [Lipoyl-carrier protein E2]-N6-octanoyl-L-lysine. Reaction R12427. No gene is listed for this step.
(2) [Lipoyl-carrier protein E2]-N6-octanoyl-L-lysine => Enzyme N6-(dihydrolipoyl)lysine. [Lipoyl-carrier protein E2]-N6-octanoyl-L-lysine + [Fe-S] cluster scaffold protein carrying a [4Fe-4S]2+ cluster + 2 S-Adenosyl-L-methionine + 2 Reduced [2Fe-2S] ferredoxin + 8 H+ <=> Enzyme N6-(dihydrolipoyl)lysine + [Fe-S] cluster scaffold protein + 2 Hydrogen sulfide + 4 Fe2+ + 2 L-Methionine + 2 5'-Deoxyadenosine + 2 Oxidized [2Fe-2S] ferredoxin (R12423, EC 2.8.1.8). Catalysed by lipoyl synthase: lipA (B599_1000).
(3) From the substrate of step 1: Octanoyl-[acp] => [Glycine cleavage system H]-N6-octanoyl-L-lysine. Reaction R12428. No gene is listed for this step.
(4) [Glycine cleavage system H]-N6-octanoyl-L-lysine => Dihydrolipoylprotein. [Glycine cleavage system H]-N6-octanoyl-L-lysine + [Fe-S] cluster scaffold protein carrying a [4Fe-4S]2+ cluster + 2 S-Adenosyl-L-methionine + 2 Reduced [2Fe-2S] ferredoxin + 8 H+ <=> Dihydrolipoylprotein + [Fe-S] cluster scaffold protein + 2 Hydrogen sulfide + 4 Fe2+ + 2 L-Methionine + 2 5'-Deoxyadenosine + 2 Oxidized [2Fe-2S] ferredoxin (R12424, EC 2.8.1.8). Catalysed by lipoyl synthase: lipA.

Further reactions:
* Dihydrolipoylprotein <=> Lipoylprotein. Dihydrolipoylprotein + NAD+ <=> Lipoylprotein + NADH + H+ (R03815, EC 1.8.1.4). Catalysed by dihydrolipoyl dehydrogenase: lpdA.
* 2-Oxoglutarate + Thiamin diphosphate => 3-Carboxy-1-hydroxypropyl-ThPP. 2-Oxoglutarate + Thiamin diphosphate <=> 3-Carboxy-1-hydroxypropyl-ThPP + CO2 (R00621, EC 1.2.4.2). Catalysed by 2-oxoglutarate dehydrogenase E1 component: sucA (B599_0455).
* 3-Carboxy-1-hydroxypropyl-ThPP + Enzyme N6-(lipoyl)lysine <=> [Dihydrolipoyllysine-residue succinyltransferase] S-succinyldihydrolipoyllysine + Thiamin diphosphate (R03316, EC 1.2.4.2). Catalysed by 2-oxoglutarate dehydrogenase E1 component: sucA.
* Links Thiamin diphosphate + 3-Methyl-2-oxobutanoic acid and 2-Methyl-1-hydroxypropyl-ThPP. 3-Methyl-2-oxobutanoic acid + Thiamin diphosphate <=> 2-Methyl-1-hydroxypropyl-ThPP + CO2 (R07599, EC 1.2.4.4). Catalysed by 2-oxoisovalerate dehydrogenase E1 component: B599_0356.
* Links 2-Methyl-1-hydroxypropyl-ThPP + Enzyme N6-(lipoyl)lysine and Thiamin diphosphate + [Dihydrolipoyllysine-residue (2-methylpropanoyl)transferase] S-(2-methylpropanoyl)dihydrolipoyllysine. 2-Methyl-1-hydroxypropyl-ThPP + Enzyme N6-(lipoyl)lysine <=> [Dihydrolipoyllysine-residue (2-methylpropanoyl)transferase] S-(2-methylpropanoyl)dihydrolipoyllysine + Thiamin diphosphate (R07600, EC 1.2.4.4). Catalysed by 2-oxoisovalerate dehydrogenase E1 component: B599_0356.
* Links Thiamin diphosphate + 4-Methyl-2-oxopentanoate and 3-Methyl-1-hydroxybutyl-ThPP. 4-Methyl-2-oxopentanoate + Thiamin diphosphate <=> 3-Methyl-1-hydroxybutyl-ThPP + CO2 (R07601, EC 1.2.4.4). Catalysed by 2-oxoisovalerate dehydrogenase E1 component: B599_0356.
* Links 3-Methyl-1-hydroxybutyl-ThPP + Enzyme N6-(lipoyl)lysine and Thiamin diphosphate + [Dihydrolipoyllysine-residue (2-methylpropanoyl)transferase] S-(3-methylbutanoyl)dihydrolipoyllysine. 3-Methyl-1-hydroxybutyl-ThPP + Enzyme N6-(lipoyl)lysine <=> [Dihydrolipoyllysine-residue (2-methylpropanoyl)transferase] S-(3-methylbutanoyl)dihydrolipoyllysine + Thiamin diphosphate (R07602, EC 1.2.4.4). Catalysed by 2-oxoisovalerate dehydrogenase E1 component: B599_0356.
* Links Thiamin diphosphate + (S)-3-Methyl-2-oxopentanoic acid and 2-Methyl-1-hydroxybutyl-ThPP. (S)-3-Methyl-2-oxopentanoic acid + Thiamin diphosphate <=> 2-Methyl-1-hydroxybutyl-ThPP + CO2 (R07603, EC 1.2.4.4). Catalysed by 2-oxoisovalerate dehydrogenase E1 component: B599_0356.
* Links 2-Methyl-1-hydroxybutyl-ThPP + Enzyme N6-(lipoyl)lysine and Thiamin diphosphate + [Dihydrolipoyllysine-residue (2-methylpropanoyl)transferase] S-(2-methylbutanoyl)dihydrolipoyllysine. 2-Methyl-1-hydroxybutyl-ThPP + Enzyme N6-(lipoyl)lysine <=> [Dihydrolipoyllysine-residue (2-methylpropanoyl)transferase] S-(2-methylbutanoyl)dihydrolipoyllysine + Thiamin diphosphate (R07604, EC 1.2.4.4). Catalysed by 2-oxoisovalerate dehydrogenase E1 component: B599_0356.
* [Dihydrolipoyllysine-residue succinyltransferase] S-glutaryldihydrolipoyllysine => Enzyme N6-(dihydrolipoyl)lysine + Glutaryl-CoA. Glutaryl-CoA + Enzyme N6-(dihydrolipoyl)lysine <=> CoA + [Dihydrolipoyllysine-residue succinyltransferase] S-glutaryldihydrolipoyllysine (R02571, EC 2.3.1.61). Catalysed by 2-oxoglutarate dehydrogenase E2 component (dihydrolipoamide succinyltransferase): B599_0246, sucB (B599_0456).
* [Dihydrolipoyllysine-residue succinyltransferase] S-succinyldihydrolipoyllysine => Succinyl-CoA + Enzyme N6-(dihydrolipoyl)lysine. Succinyl-CoA + Enzyme N6-(dihydrolipoyl)lysine <=> CoA + [Dihydrolipoyllysine-residue succinyltransferase] S-succinyldihydrolipoyllysine (R02570, EC 2.3.1.61). Catalysed by 2-oxoglutarate dehydrogenase E2 component (dihydrolipoamide succinyltransferase): B599_0246, sucB.
* (R)-Lipoate => Lipoyl-AMP. ATP + (R)-Lipoate <=> Diphosphate + Lipoyl-AMP (R07770, EC 6.3.1.20). Catalysed by lipoate---protein ligase: B599_0138, B599_0385.
* Octanoic acid => [Lipoyl-carrier protein E2]-N6-octanoyl-L-lysine. ATP + Octanoic acid + Lipoyl-carrier protein E2 <=> [Lipoyl-carrier protein E2]-N6-octanoyl-L-lysine + AMP + Diphosphate (R12429, EC 6.3.1.20). Catalysed by lipoate---protein ligase: B599_0138, B599_0385.
* (R)-Lipoate => Lipoylprotein. ATP + (R)-Lipoate + Glycine cleavage system H <=> Lipoylprotein + AMP + Diphosphate (R12433, EC 6.3.1.20). Catalysed by lipoate---protein ligase: B599_0138, B599_0385.
* Dihydrolipoate => Dihydrolipoyl-AMP. ATP + Dihydrolipoate <=> Dihydrolipoyl-AMP + Diphosphate (R12434). Catalysed by lipoate---protein ligase: B599_0138, B599_0385.
* (R)-Lipoate => Enzyme N6-(lipoyl)lysine. ATP + (R)-Lipoate + Lipoyl-carrier protein E2 <=> Enzyme N6-(lipoyl)lysine + AMP + Diphosphate (R12449, EC 6.3.1.20). Catalysed by lipoate---protein ligase: B599_0138, B599_0385.

Other genes on the map:
* gcvH (B599_0389): glycine cleavage system H protein [K02437]

Modules complete in this genome:
* Pyruvate oxidation, pyruvate => acetyl-CoA (M00307)
